Pathway: Carbon metabolism - Candidatus Nitrotoga arctica
KEGG pathway narc01200
Organism: Candidatus Nitrotoga arctica (Prokaryotes > Bacteria > Betaproteobacteria > Nitrotoga)
Projected from a reference pathway through KEGG orthologs, so not all of it need apply to this organism.
Class: Pathway map

Carbon metabolism is the most basic aspect of life. This map presents an overall view of central carbon metabolism, where the number of carbons is shown for each compound denoted by a circle, excluding a cofactor (CoA, CoM, THF, or THMPT) that is replaced by an asterisk. The map contains carbon utilization pathways of glycolysis (map00010), pentose phosphate pathway (map00030), and citrate cycle (map00020), and six known carbon fixation pathways (map00710 and map00720) as well as some pathways of methane metabolism (map00680). The six carbon fixation pathways are: (1) reductive pentose phosphate cycle (Calvin cycle) in plants and cyanobacteria that perform oxygenic photosynthesis, (2) reductive citrate cycle in photosynthetic green sulfur bacteria and some chemolithoautotrophs, (3) 3-hydroxypropionate bi-cycle in photosynthetic green nonsulfur bacteria, two variants of 4-hydroxybutyrate pathways in Crenarchaeota called (4) hydroxypropionate-hydroxybutyrate cycle and (5) dicarboxylate-hydroxybutyrate cycle, and (6) reductive acetyl-CoA pathway in methanogenic bacteria.

Pentose phosphate pathway (Pentose phosphate cycle) (module M00004, complete in this genome):
1. beta-D-Glucose 6-phosphate => D-Glucono-1,5-lactone 6-phosphate. beta-D-Glucose 6-phosphate + NADP+ <=> D-Glucono-1,5-lactone 6-phosphate + NADPH + H+ (R02736, EC 1.1.1.363, 1.1.1.49). Catalysed by glucose-6-phosphate 1-dehydrogenase: zwf (NTG6680_1704), zwf (NTG6680_2992). Alternatively: beta-D-Glucose 6-phosphate + NAD+ <=> D-Glucono-1,5-lactone 6-phosphate + NADH + H+ (R10907, EC 1.1.1.363). Catalysed by glucose-6-phosphate 1-dehydrogenase: zwf.
2. D-Glucono-1,5-lactone 6-phosphate => 6-Phospho-D-gluconate. D-Glucono-1,5-lactone 6-phosphate + H2O <=> 6-Phospho-D-gluconate (R02035, EC 3.1.1.31). Catalysed by 6-phosphogluconolactonase: pgl (NTG6680_1758).
3. 6-Phospho-D-gluconate => D-Ribulose 5-phosphate. 6-Phospho-D-gluconate + NADP+ <=> D-Ribulose 5-phosphate + CO2 + NADPH + H+ (R01528, EC 1.1.1.44). Catalysed by 6-phosphogluconate dehydrogenase: NTG6680_1702. Alternatively: 6-Phospho-D-gluconate + NAD+ <=> D-Ribulose 5-phosphate + CO2 + NADH + H+ (R10221, EC 1.1.1.343). Catalysed by 6-phosphogluconate dehydrogenase: NTG6680_1702.
4. D-Ribulose 5-phosphate <=> D-Xylulose 5-phosphate (R01529, EC 5.1.3.1). Catalysed by ribulose-phosphate 3-epimerase: rpe (NTG6680_0636), rpe (NTG6680_1752).
5. From the product of step 3: D-Ribulose 5-phosphate <=> D-Ribose 5-phosphate. D-Ribose 5-phosphate <=> D-Ribulose 5-phosphate (R01056, EC 5.3.1.6). Catalysed by ribose 5-phosphate isomerase A: rpiA (NTG6680_0224).
6. D-Ribose 5-phosphate + D-Xylulose 5-phosphate <=> Sedoheptulose 7-phosphate + D-Glyceraldehyde 3-phosphate. Sedoheptulose 7-phosphate + D-Glyceraldehyde 3-phosphate <=> D-Ribose 5-phosphate + D-Xylulose 5-phosphate (R01641, EC 2.2.1.1). Catalysed by transketolase: tktA (NTG6680_0100), tkt (NTG6680_2994).
7. Sedoheptulose 7-phosphate + D-Glyceraldehyde 3-phosphate <=> D-Erythrose 4-phosphate + D-Fructose 6-phosphate (R08575, EC 2.2.1.2). Catalysed by transaldolase: tal (NTG6680_0798), tal (NTG6680_2993).
8. D-Erythrose 4-phosphate + D-Xylulose 5-phosphate <=> D-Fructose 6-phosphate + D-Glyceraldehyde 3-phosphate. D-Fructose 6-phosphate + D-Glyceraldehyde 3-phosphate <=> D-Erythrose 4-phosphate + D-Xylulose 5-phosphate (R01067, EC 2.2.1.1). Catalysed by transketolase: tktA, tkt.
9. D-Fructose 6-phosphate <=> alpha-D-Glucose 6-phosphate. alpha-D-Glucose 6-phosphate <=> D-Fructose 6-phosphate (R13199, EC 5.3.1.9). Catalysed by glucose-6-phosphate isomerase: pgi (NTG6680_1764).
10. alpha-D-Glucose 6-phosphate <=> beta-D-Glucose 6-phosphate (R02739, EC 5.3.1.9). Catalysed by glucose-6-phosphate isomerase: pgi.

Glycolysis (Embden-Meyerhof pathway), glucose => pyruvate (module M00001, complete in this genome):
1. alpha-D-Glucose => alpha-D-Glucose 6-phosphate. ATP + alpha-D-Glucose <=> ADP + alpha-D-Glucose 6-phosphate (R01786, EC 2.7.1.2). Catalysed by glucokinase: glk (NTG6680_1703).
2. alpha-D-Glucose 6-phosphate <=> D-Fructose 6-phosphate. Reaction R13199 (pgi), as in step 9 of module M00004.
3. D-Fructose 6-phosphate => D-Fructose 1,6-bisphosphate. ATP + D-Fructose 6-phosphate <=> ADP + D-Fructose 1,6-bisphosphate (R00756, EC 2.7.1.11). Catalysed by ATP-dependent phosphofructokinase / diphosphate-dependent phosphofructokinase: pfp (NTG6680_0401).
4. D-Fructose 1,6-bisphosphate <=> Glycerone phosphate + D-Glyceraldehyde 3-phosphate (R01068, EC 4.1.2.13). Catalysed by fructose-bisphosphate aldolase, class I: NTG6680_2998; fructose-bisphosphate aldolase, class II: fba (NTG6680_0096).
5. Glycerone phosphate <=> D-Glyceraldehyde 3-phosphate. D-Glyceraldehyde 3-phosphate <=> Glycerone phosphate (R01015, EC 5.3.1.1). Catalysed by triosephosphate isomerase (TIM): tpiA (NTG6680_1853).
6. D-Glyceraldehyde 3-phosphate <=> 3-Phospho-D-glyceroyl phosphate. D-Glyceraldehyde 3-phosphate + Orthophosphate + NAD+ <=> 3-Phospho-D-glyceroyl phosphate + NADH + H+ (R01061, EC 1.2.1.12). Catalysed by glyceraldehyde 3-phosphate dehydrogenase (phosphorylating): gapA (NTG6680_0099).
7. 3-Phospho-D-glyceroyl phosphate <=> 3-Phospho-D-glycerate. ATP + 3-Phospho-D-glycerate <=> ADP + 3-Phospho-D-glyceroyl phosphate (R01512, EC 2.7.2.3). Catalysed by phosphoglycerate kinase: pgk (NTG6680_0098).
8. 3-Phospho-D-glycerate <=> 2-Phospho-D-glycerate. 2-Phospho-D-glycerate <=> 3-Phospho-D-glycerate (R01518, EC 5.4.2.12). Catalysed by 2,3-bisphosphoglycerate-independent phosphoglycerate mutase: gpmM (NTG6680_0722).
9. 2-Phospho-D-glycerate <=> Phosphoenolpyruvate. 2-Phospho-D-glycerate <=> Phosphoenolpyruvate + H2O (R00658, EC 4.2.1.11). Catalysed by enolase 1/2/3: eno (NTG6680_1771).
10. Phosphoenolpyruvate => Pyruvate. ATP + Pyruvate <=> ADP + Phosphoenolpyruvate (R00200, EC 2.7.1.40). Catalysed by pyruvate kinase: NTG6680_0049, pykA (NTG6680_0097).

Citrate cycle (TCA cycle, Krebs cycle) (module M00009, complete in this genome):
1. Acetyl-CoA + Oxaloacetate <=> Citrate. Citrate + CoA <=> Acetyl-CoA + H2O + Oxaloacetate (R00351, EC 2.3.3.1). Catalysed by citrate synthase: gltA (NTG6680_2397).
2. Citrate => Isocitrate. Citrate <=> cis-Aconitate + H2O (R01325, EC 4.2.1.3). Catalysed by aconitate hydratase: acnA (NTG6680_0886). Then: Isocitrate <=> cis-Aconitate + H2O (R01900, EC 4.2.1.3). Catalysed by aconitate hydratase: acnA. Alternatively: Citrate <=> Isocitrate (R01324, EC 4.2.1.3). Catalysed by aconitate hydratase: acnA.
3. Isocitrate => 2-Oxoglutarate. Isocitrate + NADP+ <=> Oxalosuccinate + NADPH + H+ (R01899, EC 1.1.1.42). Catalysed by isocitrate dehydrogenase: icd (NTG6680_1058). Then: Oxalosuccinate <=> 2-Oxoglutarate + CO2 (R00268, EC 1.1.1.42). Catalysed by isocitrate dehydrogenase: icd. Alternatively: Isocitrate + NADP+ <=> 2-Oxoglutarate + CO2 + NADPH + H+ (R00267, EC 1.1.1.42). Catalysed by isocitrate dehydrogenase: icd.
4. 2-Oxoglutarate + Enzyme N6-(lipoyl)lysine => [Dihydrolipoyllysine-residue succinyltransferase] S-succinyldihydrolipoyllysine. 2-Oxoglutarate + Thiamin diphosphate <=> 3-Carboxy-1-hydroxypropyl-ThPP + CO2 (R00621, EC 1.2.4.2). Catalysed by 2-oxoglutarate dehydrogenase E1 component: sucA (NTG6680_2396). Then: 3-Carboxy-1-hydroxypropyl-ThPP + Enzyme N6-(lipoyl)lysine <=> [Dihydrolipoyllysine-residue succinyltransferase] S-succinyldihydrolipoyllysine + Thiamin diphosphate (R03316, EC 1.2.4.2). Catalysed by 2-oxoglutarate dehydrogenase E1 component: sucA. Alternatively: 2-Oxoglutarate + Enzyme N6-(lipoyl)lysine <=> [Dihydrolipoyllysine-residue succinyltransferase] S-succinyldihydrolipoyllysine + CO2 (R01700, EC 1.2.4.2). Catalysed by 2-oxoglutarate dehydrogenase E1 component: sucA.
5. [Dihydrolipoyllysine-residue succinyltransferase] S-succinyldihydrolipoyllysine => Succinyl-CoA + Enzyme N6-(dihydrolipoyl)lysine. Succinyl-CoA + Enzyme N6-(dihydrolipoyl)lysine <=> CoA + [Dihydrolipoyllysine-residue succinyltransferase] S-succinyldihydrolipoyllysine (R02570, EC 2.3.1.61). Catalysed by 2-oxoglutarate dehydrogenase E2 component (dihydrolipoamide succinyltransferase): sucB (NTG6680_2395).
6. Enzyme N6-(dihydrolipoyl)lysine => Enzyme N6-(lipoyl)lysine. Enzyme N6-(dihydrolipoyl)lysine + NAD+ <=> Enzyme N6-(lipoyl)lysine + NADH + H+ (R07618, EC 1.8.1.4). Catalysed by dihydrolipoyl dehydrogenase: odhL (NTG6680_2394), NTG6680_2694.
7. Succinyl-CoA <=> Succinate. ATP + Succinate + CoA <=> ADP + Orthophosphate + Succinyl-CoA (R00405, EC 6.2.1.5). Catalysed by succinyl-CoA synthetase alpha subunit: sucD (NTG6680_0454); succinyl-CoA synthetase beta subunit: sucC (NTG6680_0455).
8. Succinate <=> Fumarate. Quinone + Succinate <=> Hydroquinone + Fumarate (R02164, EC 1.3.5.1). Catalysed by succinate dehydrogenase flavoprotein subunit: sdhA (NTG6680_2401); succinate dehydrogenase iron-sulfur subunit: sdhB (NTG6680_2399); succinate dehydrogenase cytochrome b subunit: NTG6680_2403; succinate dehydrogenase membrane anchor subunit: NTG6680_2402.
9. Fumarate <=> (S)-Malate. (S)-Malate <=> Fumarate + H2O (R01082, EC 4.2.1.2). Catalysed by fumarate hydratase, class II: fumC (NTG6680_1593).
10. (S)-Malate <=> Oxaloacetate. (S)-Malate + NAD+ <=> Oxaloacetate + NADH + H+ (R00342, EC 1.1.1.37). Catalysed by malate dehydrogenase: mdh (NTG6680_2201).

Glycine cleavage system (module M00621, complete in this genome):
1. Glycine + Lipoylprotein <=> [Protein]-S8-aminomethyldihydrolipoyllysine + CO2 (R03425, EC 1.4.4.2). Catalysed by glycine cleavage system P protein (glycine dehydrogenase): gcvP (NTG6680_3113).
2. [Protein]-S8-aminomethyldihydrolipoyllysine + Tetrahydrofolate <=> Dihydrolipoylprotein + 5,10-Methylenetetrahydrofolate + Ammonia (R04125, EC 2.1.2.10). Catalysed by glycine cleavage system T protein (aminomethyltransferase): gcvT (NTG6680_3111).
3. Dihydrolipoylprotein => Lipoylprotein. Dihydrolipoylprotein + NAD+ <=> Lipoylprotein + NADH + H+ (R03815, EC 1.8.1.4). Catalysed by dihydrolipoyl dehydrogenase: odhL, NTG6680_2694.
4. From the substrate of step 2: Glycine + Tetrahydrofolate => Ammonia + 5,10-Methylenetetrahydrofolate. Glycine + Tetrahydrofolate + NAD+ <=> 5,10-Methylenetetrahydrofolate + Ammonia + CO2 + NADH + H+ (R01221, EC 1.4.1.27). Catalysed by glycine cleavage system P protein (glycine dehydrogenase): gcvP; dihydrolipoyl dehydrogenase: odhL, NTG6680_2694; glycine cleavage system T protein (aminomethyltransferase): gcvT; glycine cleavage system H protein: gcvH (NTG6680_3112).

Serine biosynthesis, glycerate-3P => serine (module M00020, complete in this genome):
1. 3-Phospho-D-glycerate => 3-Phosphonooxypyruvate. 3-Phospho-D-glycerate + NAD+ <=> 3-Phosphonooxypyruvate + NADH + H+ (R01513, EC 1.1.1.95). Catalysed by D-3-phosphoglycerate dehydrogenase / 2-oxoglutarate reductase: NTG6680_2184.
2. 3-Phosphonooxypyruvate => O-Phospho-L-serine. O-Phospho-L-serine + 2-Oxoglutarate <=> 3-Phosphonooxypyruvate + L-Glutamate (R04173, EC 2.6.1.52). Catalysed by phosphoserine aminotransferase: serC (NTG6680_2185).
3. O-Phospho-L-serine => L-Serine. O-Phospho-L-serine + H2O <=> L-Serine + Orthophosphate (R00582, EC 3.1.3.3). Catalysed by phosphoserine phosphatase: NTG6680_2612.

Cysteine biosynthesis, serine => cysteine (module M00021, complete in this genome):
1. L-Serine => O-Acetyl-L-serine. L-Serine + Acetyl-CoA <=> O-Acetyl-L-serine + CoA (R00586, EC 2.3.1.30). Catalysed by serine O-acetyltransferase: NTG6680_1993, cysE (NTG6680_2639).
2. O-Acetyl-L-serine + Hydrogen sulfide => L-Cysteine. O-Acetyl-L-serine + Hydrogen sulfide <=> L-Cysteine + Acetate (R00897, EC 2.5.1.47). Catalysed by cysteine synthase: cysK (NTG6680_0542), cysK (NTG6680_0612).

Reductive pentose phosphate cycle (Calvin cycle) (module M00165, partly present):
1. CO2 + D-Ribulose 1,5-bisphosphate => 3-Phospho-D-glycerate. D-Ribulose 1,5-bisphosphate + CO2 + H2O <=> 2 3-Phospho-D-glycerate (R00024, EC 4.1.1.39). Catalysed by ribulose-bisphosphate carboxylase large chain: cbbL (NTG6680_1611); ribulose-bisphosphate carboxylase small chain: cbbS (NTG6680_1610).
2. 3-Phospho-D-glycerate <=> 3-Phospho-D-glyceroyl phosphate. Reaction R01512 (pgk), as in step 7 of module M00001.
3. 3-Phospho-D-glyceroyl phosphate <=> D-Glyceraldehyde 3-phosphate. Reaction R01061 (gapA), as in step 6 of module M00001.
4. D-Glyceraldehyde 3-phosphate <=> Glycerone phosphate. Reaction R01015 (tpiA), as in step 5 of module M00001.
5. D-Glyceraldehyde 3-phosphate + Glycerone phosphate <=> D-Fructose 1,6-bisphosphate. Reaction R01068 (NTG6680_2998, fba), as in step 4 of module M00001.
6. D-Fructose 1,6-bisphosphate => D-Fructose 6-phosphate. D-Fructose 1,6-bisphosphate + H2O <=> D-Fructose 6-phosphate + Orthophosphate (R00762, EC 3.1.3.11). Catalysed by fructose-1,6-bisphosphatase I: fbp (NTG6680_0705).
7. D-Fructose 6-phosphate + D-Glyceraldehyde 3-phosphate <=> D-Erythrose 4-phosphate + D-Xylulose 5-phosphate. Reaction R01067 (tktA, tkt), as in step 8 of module M00004.
8. D-Erythrose 4-phosphate + Glycerone phosphate => Sedoheptulose 1,7-bisphosphate. Sedoheptulose 1,7-bisphosphate <=> Glycerone phosphate + D-Erythrose 4-phosphate (R01829, EC 4.1.2.13). Catalysed by fructose-bisphosphate aldolase, class I: NTG6680_2998; fructose-bisphosphate aldolase, class II: fba.
9. From the product of step 7: D-Erythrose 4-phosphate + D-Fructose 6-phosphate <=> Sedoheptulose 7-phosphate + D-Glyceraldehyde 3-phosphate. Reaction R08575 (tal), as in step 7 of module M00004.
10. From the product of step 8: Sedoheptulose 1,7-bisphosphate => Sedoheptulose 7-phosphate. Reaction R01845. No gene is listed for this step.
11. Sedoheptulose 7-phosphate + D-Glyceraldehyde 3-phosphate <=> D-Ribose 5-phosphate + D-Xylulose 5-phosphate. Reaction R01641 (tktA, tkt), as in step 6 of module M00004.
12. D-Ribose 5-phosphate <=> D-Ribulose 5-phosphate. Reaction R01056 (rpiA), as in step 5 of module M00004.
13. From the product of step 11: D-Xylulose 5-phosphate <=> D-Ribulose 5-phosphate. Reaction R01529 (rpe), as in step 4 of module M00004.
14. D-Ribulose 5-phosphate => D-Ribulose 1,5-bisphosphate. Reaction R01523. No gene is listed for this step.

Formaldehyde assimilation, serine pathway (module M00346, partly present):
1. Glycine => L-Serine. 5,10-Methylenetetrahydrofolate + Glycine + H2O <=> Tetrahydrofolate + L-Serine (R00945, EC 2.1.2.1). Catalysed by glycine hydroxymethyltransferase: glyA (NTG6680_2941).
2. L-Serine => Hydroxypyruvate. L-Serine + Glyoxylate <=> Hydroxypyruvate + Glycine (R00588, EC 2.6.1.45). Catalysed by alanine-glyoxylate transaminase / serine-glyoxylate transaminase / serine-pyruvate transaminase: NTG6680_0565.
3. Hydroxypyruvate => D-Glycerate. Reaction R01388. No gene is listed for this step.
4. D-Glycerate => 2-Phospho-D-glycerate. Reaction R08572. No gene is listed for this step.
5. 2-Phospho-D-glycerate <=> Phosphoenolpyruvate. Reaction R00658 (eno), as in step 9 of module M00001.
6. Phosphoenolpyruvate => Oxaloacetate. Orthophosphate + Oxaloacetate <=> H2O + Phosphoenolpyruvate + CO2 (R00345, EC 4.1.1.31). Catalysed by phosphoenolpyruvate carboxylase: ppc (NTG6680_2974).
7. Oxaloacetate <=> (S)-Malate. Reaction R00342 (mdh), as in step 10 of module M00009.
8. (S)-Malate => L-Malyl-CoA. ATP + (S)-Malate + CoA <=> ADP + Orthophosphate + L-Malyl-CoA (R01256, EC 6.2.1.9). Catalysed by malate-CoA ligase subunit alpha: mtkB (NTG6680_0559); malate-CoA ligase subunit beta: mtkA (NTG6680_0560).
9. L-Malyl-CoA <=> Glyoxylate. L-Malyl-CoA <=> Acetyl-CoA + Glyoxylate (R00473, EC 4.1.3.24). Catalysed by malyl-CoA/(S)-citramalyl-CoA lyase: mcl (NTG6680_0561).
10. Glyoxylate => Glycine. Reaction R00588 (NTG6680_0565), as in step 2 of module M00346.

Photorespiration (module M00532, partly present):
1. D-Ribulose 1,5-bisphosphate => 2-Phosphoglycolate + 3-Phospho-D-glycerate. D-Ribulose 1,5-bisphosphate + Oxygen <=> 3-Phospho-D-glycerate + 2-Phosphoglycolate (R03140, EC 4.1.1.39). Catalysed by ribulose-bisphosphate carboxylase large chain: cbbL; ribulose-bisphosphate carboxylase small chain: cbbS.
2. 2-Phosphoglycolate => Glycolate. Reaction R01334. No gene is listed for this step.
3. Glycolate + Oxygen => Glyoxylate + Hydrogen peroxide. Reaction R00475. No gene is listed for this step.
4. Hydrogen peroxide => Oxygen. 2 Hydrogen peroxide <=> Oxygen + 2 H2O (R00009, EC 1.11.1.6). Catalysed by catalase: katE (NTG6680_1220), katA (NTG6680_2097), katA (NTG6680_2735).
5. From the product of step 3: Glyoxylate + L-Glutamate => 2-Oxoglutarate + Glycine. Glycine + 2-Oxoglutarate <=> Glyoxylate + L-Glutamate (R00372, EC 2.6.1.44). Catalysed by alanine-glyoxylate transaminase / serine-glyoxylate transaminase / serine-pyruvate transaminase: NTG6680_0565.
Alternative to step 5: Glyoxylate => Glycine. L-Alanine + Glyoxylate <=> Pyruvate + Glycine (R00369, EC 2.6.1.44). Catalysed by alanine-glyoxylate transaminase / serine-glyoxylate transaminase / serine-pyruvate transaminase: NTG6680_0565.
6. Glycine => L-Serine. Reaction R00945 (glyA), as in step 1 of module M00346.
7. L-Serine + Glyoxylate => Hydroxypyruvate + Glycine. Reaction R00588 (NTG6680_0565), as in step 2 of module M00346.
8. Hydroxypyruvate => D-Glycerate. Reaction R01388 or R01392. No gene is listed for this step.
9. D-Glycerate => 3-Phospho-D-glycerate. Reaction R01514. No gene is listed for this step.
10. From the product of step 7: Glycine => Ammonia. Reaction R01221 (gcvP, odhL, NTG6680_2694, gcvT, gcvH), as in step 4 of module M00621.

Further reactions:
Acetyl-CoA => Malonyl-CoA. ATP + Acetyl-CoA + HCO3- <=> ADP + Orthophosphate + Malonyl-CoA (R00742, EC 6.4.1.2). Catalysed by acetyl-CoA carboxylase, biotin carboxylase subunit: accC (NTG6680_0105); acetyl-CoA carboxylase carboxyl transferase subunit alpha: accA (NTG6680_1671); acetyl-CoA carboxylase carboxyl transferase subunit beta: accD (NTG6680_0683); acetyl-CoA carboxylase biotin carboxyl carrier protein: accB (NTG6680_0104).
Propanoyl-CoA <=> L-erythro-3-Methylmalyl-CoA. Propanoyl-CoA + Glyoxylate <=> L-erythro-3-Methylmalyl-CoA (R00934, EC 4.1.3.24). Catalysed by malyl-CoA/(S)-citramalyl-CoA lyase: mcl.
(3S)-Citramalyl-CoA <=> Acetyl-CoA + Pyruvate (R00237, EC 4.1.3.25). Catalysed by malyl-CoA/(S)-citramalyl-CoA lyase: mcl.
(S)-3-Hydroxybutanoyl-CoA <=> Acetoacetyl-CoA. (S)-3-Hydroxybutanoyl-CoA + NAD+ <=> Acetoacetyl-CoA + NADH + H+ (R01975, EC 1.1.1.35). Catalysed by 3-hydroxyacyl-CoA dehydrogenase: NTG6680_1248.
Pyruvate => Phosphoenolpyruvate. ATP + Pyruvate + H2O <=> AMP + Phosphoenolpyruvate + Orthophosphate (R00199, EC 2.7.9.2). Catalysed by pyruvate, water dikinase: ppsA (NTG6680_1494).
Acetate <=> Acetyl phosphate. ATP + Acetate <=> ADP + Acetyl phosphate (R00315, EC 2.7.2.1). Catalysed by acetate kinase: ackA (NTG6680_1645).
Acetate => Acetyl-CoA. ATP + Acetate + CoA <=> AMP + Diphosphate + Acetyl-CoA (R00235, EC 6.2.1.1). Catalysed by acetyl-CoA synthetase: acs (NTG6680_1957).
10-Formyltetrahydrofolate => 5,10-Methenyltetrahydrofolate. 5,10-Methenyltetrahydrofolate + H2O <=> 10-Formyltetrahydrofolate + H+ (R01655, EC 3.5.4.9). Catalysed by methylenetetrahydrofolate dehydrogenase (NADP+) / methenyltetrahydrofolate cyclohydrolase: folD (NTG6680_0398).
5,10-Methenyltetrahydrofolate => 5,10-Methylenetetrahydrofolate. 5,10-Methylenetetrahydrofolate + NADP+ <=> 5,10-Methenyltetrahydrofolate + NADPH (R01220, EC 1.5.1.5). Catalysed by methylenetetrahydrofolate dehydrogenase (NADP+) / methenyltetrahydrofolate cyclohydrolase: folD.
5,10-Methylenetetrahydrofolate => 5-Methyltetrahydrofolate. 5-Methyltetrahydrofolate + NAD+ <=> 5,10-Methylenetetrahydrofolate + NADH + H+ (R07168, EC 1.5.1.54). Catalysed by methylenetetrahydrofolate reductase (NADH): metF (NTG6680_0655).
(S)-Malate <=> Pyruvate + CO2. (S)-Malate + NADP+ <=> Pyruvate + CO2 + NADPH + H+ (R00216, EC 1.1.1.40). Catalysed by malate dehydrogenase (oxaloacetate-decarboxylating)(NADP+): maeB (NTG6680_0281).
D-Ribose 5-phosphate <=> 5-Phospho-alpha-D-ribose 1-diphosphate. ATP + D-Ribose 5-phosphate <=> AMP + 5-Phospho-alpha-D-ribose 1-diphosphate (R01049, EC 2.7.6.1). Catalysed by ribose-phosphate pyrophosphokinase: prs (NTG6680_2660).
(Z)-But-2-ene-1,2,3-tricarboxylate <=> (2S,3R)-3-Hydroxybutane-1,2,3-tricarboxylate. (2S,3R)-3-Hydroxybutane-1,2,3-tricarboxylate <=> (Z)-But-2-ene-1,2,3-tricarboxylate + H2O (R04425, EC 4.2.1.99). Catalysed by aconitate hydratase A / 2-methylisocitrate dehydratase: acnA.
Pyruvate => Acetyl-CoA. Pyruvate + CoA + NAD+ <=> Acetyl-CoA + CO2 + NADH + H+ (R00209, EC 1.2.1.104). Catalysed by pyruvate dehydrogenase E1 component: aceE (NTG6680_0199); dihydrolipoyl dehydrogenase: odhL, NTG6680_2694; pyruvate dehydrogenase E2 component (dihydrolipoyllysine-residue acetyltransferase): NTG6680_0198.
2-Oxoglutarate => Succinyl-CoA. 2-Oxoglutarate + CoA + NAD+ <=> Succinyl-CoA + CO2 + NADH + H+ (R08549, EC 1.2.1.105). Catalysed by 2-oxoglutarate dehydrogenase E1 component: sucA; dihydrolipoyl dehydrogenase: odhL, NTG6680_2694; 2-oxoglutarate dehydrogenase E2 component (dihydrolipoamide succinyltransferase): sucB.
alpha-D-Glucose 6-phosphate <=> beta-D-Fructose 6-phosphate (R02740, EC 5.3.1.9). Catalysed by glucose-6-phosphate isomerase: pgi.
L-Serine => Ammonia + Pyruvate. L-Serine <=> Pyruvate + Ammonia (R00220, EC 4.3.1.19). Catalysed by threonine dehydratase: ilvA (NTG6680_0201).
Formaldehyde => Formate. S-Formylglutathione + H2O <=> Formate + Glutathione (R00527, EC 3.1.2.12). Catalysed by S-formylglutathione hydrolase: frmB (NTG6680_1943).
Formaldehyde => Formate. S-(Hydroxymethyl)glutathione + NAD+ <=> S-Formylglutathione + NADH + H+ (R06983, EC 1.1.1.284). Catalysed by S-(hydroxymethyl)glutathione dehydrogenase / alcohol dehydrogenase: frmA (NTG6680_1944).

Modules complete in this genome:
Serine biosynthesis, glycerate-3P => serine (M00020)
Cysteine biosynthesis, serine => cysteine (M00021)
Citrate cycle, first carbon oxidation, oxaloacetate => 2-oxoglutarate (M00010)
Citrate cycle, second carbon oxidation, 2-oxoglutarate => oxaloacetate (M00011)
Glycolysis, core module involving three-carbon compounds (M00002)
Pentose phosphate pathway (Pentose phosphate cycle) (M00004)
PRPP biosynthesis, ribose-5P => PRPP (M00005)
Pentose phosphate pathway, oxidative phase, glucose-6P => ribulose-5P (M00006)
Glycolysis (Embden-Meyerhof pathway), glucose => pyruvate (M00001)
Pentose phosphate pathway, non-oxidative phase, fructose-6P => ribose-5P (M00007)
Citrate cycle (TCA cycle, Krebs cycle) (M00009)
Glycine cleavage system (M00621)
CAM (Crassulacean acid metabolism), dark (M00168)
Pyruvate oxidation, pyruvate => acetyl-CoA (M00307)
